Model Exported from COBRA Toolbox (hongzhonglu/yeast_GEM_multi_omics_analysis): Transport [erm, gm]
Organism: Saccharomyces cerevisiae S288C
40 reactions and 3 genes.

- diglyceride (1-16:0, 2-16:1) (s_2967) <=> diglyceride (1-16:0, 2-16:1) (s_2996) in the cytoplasm. diglyceride (1-16:0, 2-16:1) transport, ER membrane-Golgi membrane, no gene assigned.
- diglyceride (1-16:1, 2-16:1) (s_2969) <=> diglyceride (1-16:1, 2-16:1) (s_3000) in the cytoplasm. diglyceride (1-16:1, 2-16:1) transport, ER membrane-Golgi membrane, no gene assigned.
- diglyceride (1-18:0, 2-16:1) (s_2971) <=> diglyceride (1-18:0, 2-16:1) (s_3004) in the cytoplasm. diglyceride (1-18:0, 2-16:1) transport, ER membrane-Golgi membrane, no gene assigned.
- diglyceride (1-18:1, 2-16:1) (s_2973) <=> diglyceride (1-18:1, 2-16:1) (s_3008) in the cytoplasm. diglyceride (1-18:1, 2-16:1) transport, ER membrane-Golgi membrane, no gene assigned.
- diglyceride (1-16:0, 2-18:1) (s_2968) <=> diglyceride (1-16:0, 2-18:1) (s_2998) in the cytoplasm. diglyceride (1-16:0, 2-18:1) transport, ER membrane-Golgi membrane, no gene assigned.
- diglyceride (1-16:1, 2-18:1) (s_2970) <=> diglyceride (1-16:1, 2-18:1) (s_3002) in the cytoplasm. diglyceride (1-16:1, 2-18:1) transport, ER membrane-Golgi membrane, no gene assigned.
- diglyceride (1-18:0, 2-18:1) (s_2972) <=> diglyceride (1-18:0, 2-18:1) (s_3006) in the cytoplasm. diglyceride (1-18:0, 2-18:1) transport, ER membrane-Golgi membrane, no gene assigned.
- diglyceride (1-18:1, 2-18:1) (s_2974) <=> diglyceride (1-18:1, 2-18:1) (s_3010) in the cytoplasm. diglyceride (1-18:1, 2-18:1) transport, ER membrane-Golgi membrane, no gene assigned.
- phosphatidate (1-16:0, 2-16:1) (s_2954) <=> phosphatidate (1-16:0, 2-16:1) (s_2993) in the cytoplasm. phosphatidate (1-16:0, 2-16:1) transport, ER membrane-Golgi membrane, no gene assigned.
- phosphatidate (1-16:1, 2-16:1) (s_2956) <=> phosphatidate (1-16:1, 2-16:1) (s_2999) in the cytoplasm. phosphatidate (1-16:1, 2-16:1) transport, ER membrane-Golgi membrane, no gene assigned.
- phosphatidate (1-18:0, 2-16:1) (s_2958) <=> phosphatidate (1-18:0, 2-16:1) (s_3003) in the cytoplasm. phosphatidate (1-18:0, 2-16:1) transport, ER membrane-Golgi membrane, no gene assigned.
- phosphatidate (1-18:1, 2-16:1) (s_2960) <=> phosphatidate (1-18:1, 2-16:1) (s_3007) in the cytoplasm. phosphatidate (1-18:1, 2-16:1) transport, ER membrane-Golgi membrane, no gene assigned.
- phosphatidate (1-16:0, 2-18:1) (s_2955) <=> phosphatidate (1-16:0, 2-18:1) (s_2997) in the cytoplasm. phosphatidate (1-16:0, 2-18:1) transport, ER membrane-Golgi membrane, no gene assigned.
- phosphatidate (1-16:1, 2-18:1) (s_2957) <=> phosphatidate (1-16:1, 2-18:1) (s_3001) in the cytoplasm. phosphatidate (1-16:1, 2-18:1) transport, ER membrane-Golgi membrane, no gene assigned.
- phosphatidate (1-18:0, 2-18:1) (s_2959) <=> phosphatidate (1-18:0, 2-18:1) (s_3005) in the cytoplasm. phosphatidate (1-18:0, 2-18:1) transport, ER membrane-Golgi membrane, no gene assigned.
- phosphatidate (1-18:1, 2-18:1) (s_2961) <=> phosphatidate (1-18:1, 2-18:1) (s_3009) in the cytoplasm. phosphatidate (1-18:1, 2-18:1) transport, ER membrane-Golgi membrane, no gene assigned.
- 1-phosphatidyl-1D-myo-inositol (1-16:0, 2-16:1) (s_3118) <=> 1-phosphatidyl-1D-myo-inositol (1-16:0, 2-16:1) (s_3358) in the cytoplasm. 1-phosphatidyl-1D-myo-inositol (1-16:0, 2-16:1) transport, ER membrane-Golgi membrane, no gene assigned.
- 1-phosphatidyl-1D-myo-inositol (1-16:1, 2-16:1) (s_3119) <=> 1-phosphatidyl-1D-myo-inositol (1-16:1, 2-16:1) (s_3362) in the cytoplasm. 1-phosphatidyl-1D-myo-inositol (1-16:1, 2-16:1) transport, ER membrane-Golgi membrane, no gene assigned.
- 1-phosphatidyl-1D-myo-inositol (1-18:0, 2-16:1) (s_3120) <=> 1-phosphatidyl-1D-myo-inositol (1-18:0, 2-16:1) (s_3364) in the cytoplasm. 1-phosphatidyl-1D-myo-inositol (1-18:0, 2-16:1) transport, ER membrane-Golgi membrane, no gene assigned.
- 1-phosphatidyl-1D-myo-inositol (1-18:1, 2-16:1) (s_3121) <=> 1-phosphatidyl-1D-myo-inositol (1-18:1, 2-16:1) (s_3366) in the cytoplasm. 1-phosphatidyl-1D-myo-inositol (1-18:1, 2-16:1) transport, ER membrane-Golgi membrane, no gene assigned.
- 1-phosphatidyl-1D-myo-inositol (1-16:0, 2-18:1) (s_3122) <=> 1-phosphatidyl-1D-myo-inositol (1-16:0, 2-18:1) (s_3368) in the cytoplasm. 1-phosphatidyl-1D-myo-inositol (1-16:0, 2-18:1) transport, ER membrane-Golgi membrane, no gene assigned.
- 1-phosphatidyl-1D-myo-inositol (1-16:1, 2-18:1) (s_3123) <=> 1-phosphatidyl-1D-myo-inositol (1-16:1, 2-18:1) (s_3370) in the cytoplasm. 1-phosphatidyl-1D-myo-inositol (1-16:1, 2-18:1) transport, ER membrane-Golgi membrane, no gene assigned.
- 1-phosphatidyl-1D-myo-inositol (1-18:0, 2-18:1) (s_3124) <=> 1-phosphatidyl-1D-myo-inositol (1-18:0, 2-18:1) (s_3372) in the cytoplasm. 1-phosphatidyl-1D-myo-inositol (1-18:0, 2-18:1) transport, ER membrane-Golgi membrane, no gene assigned.
- 1-phosphatidyl-1D-myo-inositol (1-18:1, 2-18:1) (s_3125) <=> 1-phosphatidyl-1D-myo-inositol (1-18:1, 2-18:1) (s_3374) in the cytoplasm. 1-phosphatidyl-1D-myo-inositol (1-18:1, 2-18:1) transport, ER membrane-Golgi membrane, no gene assigned.
- phosphatidyl-L-serine (1-16:0, 2-16:1) (s_3109) <=> phosphatidyl-L-serine (1-16:0, 2-16:1) (s_3145) in the cytoplasm. phosphatidyl-L-serine (1-16:0, 2-16:1) transport, ER membrane-Golgi membrane, encoded by NEO1 [YIL048W] or DNF3 [YMR162C].
- phosphatidyl-L-serine (1-16:1, 2-16:1) (s_3110) <=> phosphatidyl-L-serine (1-16:1, 2-16:1) (s_3149) in the cytoplasm. phosphatidyl-L-serine (1-16:1, 2-16:1) transport, ER membrane-Golgi membrane, encoded by NEO1 [YIL048W] or DNF3 [YMR162C].
- phosphatidyl-L-serine (1-18:0, 2-16:1) (s_3111) <=> phosphatidyl-L-serine (1-18:0, 2-16:1) (s_3151) in the cytoplasm. phosphatidyl-L-serine (1-18:0, 2-16:1) transport, ER membrane-Golgi membrane, encoded by NEO1 [YIL048W] or DNF3 [YMR162C].
- phosphatidyl-L-serine (1-18:1, 2-16:1) (s_3112) <=> phosphatidyl-L-serine (1-18:1, 2-16:1) (s_3153) in the cytoplasm. phosphatidyl-L-serine (1-18:1, 2-16:1) transport, ER membrane-Golgi membrane, encoded by NEO1 [YIL048W] or DNF3 [YMR162C].
- phosphatidyl-L-serine (1-16:0, 2-18:1) (s_3113) <=> phosphatidyl-L-serine (1-16:0, 2-18:1) (s_3155) in the cytoplasm. phosphatidyl-L-serine (1-16:0, 2-18:1) transport, ER membrane-Golgi membrane, encoded by NEO1 [YIL048W] or DNF3 [YMR162C].
- phosphatidyl-L-serine (1-16:1, 2-18:1) (s_3114) <=> phosphatidyl-L-serine (1-16:1, 2-18:1) (s_3157) in the cytoplasm. phosphatidyl-L-serine (1-16:1, 2-18:1) transport, ER membrane-Golgi membrane, encoded by NEO1 [YIL048W] or DNF3 [YMR162C].
- phosphatidyl-L-serine (1-18:0, 2-18:1) (s_3115) <=> phosphatidyl-L-serine (1-18:0, 2-18:1) (s_3159) in the cytoplasm. phosphatidyl-L-serine (1-18:0, 2-18:1) transport, ER membrane-Golgi membrane, encoded by NEO1 [YIL048W] or DNF3 [YMR162C].
- phosphatidyl-L-serine (1-18:1, 2-18:1) (s_3116) <=> phosphatidyl-L-serine (1-18:1, 2-18:1) (s_3161) in the cytoplasm. phosphatidyl-L-serine (1-18:1, 2-18:1) transport, ER membrane-Golgi membrane, encoded by NEO1 [YIL048W] or DNF3 [YMR162C].
- phosphatidylethanolamine (1-16:0, 2-16:1) (s_3148) <=> phosphatidylethanolamine (1-16:0, 2-16:1) (s_3181) in the cytoplasm. phosphatidylethanolamine (1-16:0, 2-16:1) transport, Golgi membrane-ER membrane, encoded by DRS2 [YAL026C].
- phosphatidylethanolamine (1-16:1, 2-16:1) (s_3150) <=> phosphatidylethanolamine (1-16:1, 2-16:1) (s_3185) in the cytoplasm. phosphatidylethanolamine (1-16:1, 2-16:1) transport, Golgi membrane-ER membrane, encoded by DRS2 [YAL026C].
- phosphatidylethanolamine (1-18:0, 2-16:1) (s_3152) <=> phosphatidylethanolamine (1-18:0, 2-16:1) (s_3187) in the cytoplasm. phosphatidylethanolamine (1-18:0, 2-16:1) transport, Golgi membrane-ER membrane, encoded by DRS2 [YAL026C].
- phosphatidylethanolamine (1-18:1, 2-16:1) (s_3154) <=> phosphatidylethanolamine (1-18:1, 2-16:1) (s_3189) in the cytoplasm. phosphatidylethanolamine (1-18:1, 2-16:1) transport, Golgi membrane-ER membrane, encoded by DRS2 [YAL026C].
- phosphatidylethanolamine (1-16:0, 2-18:1) (s_3156) <=> phosphatidylethanolamine (1-16:0, 2-18:1) (s_3191) in the cytoplasm. phosphatidylethanolamine (1-16:0, 2-18:1) transport, Golgi membrane-ER membrane, encoded by DRS2 [YAL026C].
- phosphatidylethanolamine (1-16:1, 2-18:1) (s_3158) <=> phosphatidylethanolamine (1-16:1, 2-18:1) (s_3193) in the cytoplasm. phosphatidylethanolamine (1-16:1, 2-18:1) transport, Golgi membrane-ER membrane, encoded by DRS2 [YAL026C].
- phosphatidylethanolamine (1-18:0, 2-18:1) (s_3160) <=> phosphatidylethanolamine (1-18:0, 2-18:1) (s_3195) in the cytoplasm. phosphatidylethanolamine (1-18:0, 2-18:1) transport, Golgi membrane-ER membrane, encoded by DRS2 [YAL026C].
- phosphatidylethanolamine (1-18:1, 2-18:1) (s_3162) <=> phosphatidylethanolamine (1-18:1, 2-18:1) (s_3197) in the cytoplasm. phosphatidylethanolamine (1-18:1, 2-18:1) transport, Golgi membrane-ER membrane, encoded by DRS2 [YAL026C].